A KEGG organism pathway
Organism: Corynebacterium diphtheriae CDCE 8392 (Prokaryotes > Bacteria > Actinomycetota > Corynebacterium)
Genes are placed on KEGG's reference pathway by orthology. The organism may not use every step.

## Genes
- CDCE8392_0220: DNA polymerase III subunit epsilon [K02342; EC 2.7.7.7]
- CDCE8392_0982: DNA polymerase III subunit epsilon [K02342; EC 2.7.7.7]
- CDCE8392_1012: hypothetical protein [K02342; EC 2.7.7.7]
- CDCE8392_1480: putative DNA polymerase III epsilon subunit [K02342; EC 2.7.7.7]
- dnaE (CDCE8392_1488): DNA polymerase III subunit alpha [K02337; EC 2.7.7.7]
- dnaX (CDCE8392_0215): DNA polymerase III subunits gamma and tau [K02343; EC 2.7.7.7]
- CDCE8392_0289: DNA polymerase III delta prime subunit [K02341; EC 2.7.7.7]
- CDCE8392_1665: threonine efflux protein [K02340; EC 2.7.7.7]
- dnaN (CDCE8392_0002): DNA polymerase III subunit beta [K02338; EC 2.7.7.7]
- dnaB (CDCE8392_2179): replicative DNA helicase [K02314; EC 5.6.2.3]
- dnaG (CDCE8392_1595): DNA primase [K02316; EC 2.7.7.101]
- CDCE8392_1699: putative single-strand binding protein [K03111]
- ssb1 (CDCE8392_2181): single-stranded DNA-binding protein [K03111]
- CDCE8392_1574: 2,3-bisphosphoglycerate-dependent phosphoglycerate mutase [K22316; EC 3.1.26.4, 3.1.3.73]
- rnhB (CDCE8392_1434): ribonuclease HII [K03470; EC 3.1.26.4]
- polA (CDCE8392_1048): DNA polymerase I [K02335; EC 2.7.7.7]
- lig (CDCE8392_0983): DNA ligase [K01972; EC 6.5.1.2]

Name of this pathway: DNA replication - Corynebacterium diphtheriae CDCE 8392
KEGG pathway cdd03030
Class: Genetic Information Processing > Replication and repair
